One subsystem of KBase model GCF_000020025.1, a genome-scale metabolic model of Nostoc punctiforme PCC 73102: 5 reactions and 10 genes.
The model file names no subsystems; reactions are grouped by the subsystem or pathway that their identifiers have in BiGG, VMH, KEGG or MetaCyc, so a group may be only a fragment of its pathway.

1. ATP:D-tagatose-6-phosphate 1-phosphotransferase, EC 2.7.1.11, 2.7.1.144, 2.7.1.56
   ATP + D-Tagatose 6-phosphate <-> ADP + H+ + D-Tagatose 1,6-biphosphate  (cytosol)
   Genes: NPUN_RS02465
   KEGG R03236

2. UDPglucose 4-epimerase, EC 5.1.3.2
   UDP-glucose <-> UDP-galactose  (cytosol)
   Genes: NPUN_RS05485 and NPUN_RS20900 and NPUN_RS07000 and NPUN_RS24520 and NPUN_RS01150 and NPUN_RS17055
   KEGG R00291

3. UDP-D-galactopyranose furanomutase, EC 5.4.99.9
   UDP-galactose <-> UDP-D-galacto-1,4-furanose  (cytosol)
   Genes: NPUN_RS01140
   KEGG R00505

4. UTP:alpha-D-galactose-1-phosphate uridylyltransferase, EC 2.7.7.10
   UTP + D-Galactose 1-phosphate <-> PPi + UDP-galactose  (cytosol)
   Genes: NPUN_RS01080
   KEGG R00502

5. ATP:D-galactose 1-phosphotransferase, EC 2.7.1.6
   ATP + Galactose <-> ADP + H+ + D-Galactose 1-phosphate  (cytosol)
   Genes: NPUN_RS01105
   KEGG R01092

Subsystem: Galactose metabolism